Path2Models BMID000000141748: D-Glutamine and D-glutamate metabolism
Organism: Microbacterium testaceum (strain StLB037)
7 reactions and 15 genes.
The model assigns no subsystems; reactions are grouped by the KEGG pathway of their KEGG reaction, so a group may be only a fragment of its pathway. Arrows are two-way because the pipeline did not curate directions.

1. L-Glutamine amidohydrolase, EC 1.4.1.13, 1.4.7.1, 3.5.1.2, 3.5.1.38, 4.3.3.6, 6.3.5.4, 6.3.5.5
   H2O + L-glutamine zwitterion <-> NH4(+) + L-glutamate  (intracellular)
   Genes: MTES_3410 or MTES_1058 or MTES_3446 or MTES_3453 or MetaCyc_GJFH_1533_MONOMER or MetaCyc_GJFH_5314_MONOMER or MetaCyc_GJFH_5315_MONOMER or MetaCyc_GJFH_5340_MONOMER

2. glutamate racemase, EC 5.1.1.3
   L-glutamate <-> D-glutamate  (intracellular)
   Genes: MTES_3157

3. UDP-N-acetylmuramoyl-L-alanine:D-glutamate ligase(ADP-forming), EC 6.3.2.9
   H(+) + ADP + phosphate + UDP-N-acetylmuramoyl-L-alanyl-D-glutamate(4-) <-> UDP-N-acetylmuramoyl-L-alaninate(3-) + ATP + D-glutamate  (intracellular)
   Genes: MTES_0105 or MetaCyc_GJFH_170_MONOMER

4. D-Glutamine amidohydrolase, EC 3.5.1.2, 3.5.1.35, 3.5.1.38
   NH4(+) + D-glutamate <-> D-glutamine + H2O  (intracellular)
   Genes: MTES_3410

5. UDP-N-acetylmuramate:L-alanine ligase (ADP-forming), EC 6.3.2.8
   H(+) + UDP-N-acetylmuramoyl-L-alaninate(3-) + ADP + phosphate <-> ATP + L-alanine zwitterion + UDP-N-acetyl-alpha-D-muramate  (intracellular)
   Genes: MTES_0102 or MetaCyc_GJFH_4860_MONOMER

6. L-glutamate:NAD+ oxidoreductase (deaminating), EC 1.4.1.2, 1.4.1.3, 1.4.1.4
   H2O + NAD(+) + L-glutamate <-> H(+) + NADH(2-) + NH4(+) + 2-oxoglutarate  (intracellular)
   Genes: MTES_3559 or MTES_3560

7. L-Glutamate:NADP+ oxidoreductase (deaminating), EC 1.4.1.13, 1.4.1.2, 1.4.1.3, 1.4.1.4
   H2O + NADP(+) + L-glutamate <-> H(+) + NH4(+) + 2-oxoglutarate + NADPH  (intracellular)
   Genes: MTES_3559 or MTES_3560 or MetaCyc_GJFH_5340_MONOMER

Genes: MTES_3410, MTES_1058, MTES_3446, MTES_3453, MetaCyc_GJFH_1533_MONOMER, MetaCyc_GJFH_5314_MONOMER, MetaCyc_GJFH_5315_MONOMER, MetaCyc_GJFH_5340_MONOMER, MTES_0102, MetaCyc_GJFH_4860_MONOMER, MTES_0105, MetaCyc_GJFH_170_MONOMER, MTES_3157, MTES_3559, MTES_3560